One subsystem of 645462.3 (emmamglass/PATHGENN), a genome-scale metabolic model of Clostridioides difficile CD196: 3 reactions and 2 genes.
The model file names no subsystems; reactions are grouped by the subsystem or pathway that their identifiers have in BiGG, VMH, KEGG or MetaCyc, so a group may be only a fragment of its pathway.
The model names genes by KEGG entries, such as pfu:PF0075. These are probably homologs, not this organism's own genes.

- 2-Phenyl-1,3-propanediol monocarbamate + NAD <=> 3-Carbamoyl-2-phenylpropionaldehyde + NADH + H+ in the cytosol. 2-phenyl-1,3-propanediol monocarbamate:NAD+ oxidoreductase (EC 1.1.1.1), encoded by pfu:PF0075 or toc:Toce_0214.
- 4-Hydroxy-5-phenyltetrahydro-1,3-oxazin-2-one + NAD => 5-Phenyl-1,3-oxazinane-2,4-dione + NADH + H+ in the cytosol. 4-hydroxy-5-phenyltetrahydro-1,3-oxazin-2-one:NAD+ oxidoreductase (EC 1.1.1.1), encoded by pfu:PF0075 or toc:Toce_0214.
- Aldophosphamide + NADH + H+ <=> Alcophosphamide + NAD in the cytosol. alcophosphamide:NAD+ oxidoreductase (EC 1.1.1.1), encoded by pfu:PF0075 or toc:Toce_0214.

Subsystem: Drug metabolism - cytochrome P450